Alanine and Aspartate Metabolism in an organism or community that the file does not name
Subsystem of NT5001 (franciscozorrilla/melanie_screen_GEMs), a genome-scale metabolic model of an organism or community that the file does not name. It holds 9 reactions and 14 genes.
The model file names no subsystems; reactions are grouped by the subsystem or pathway that their identifiers have in BiGG, VMH, KEGG or MetaCyc, so a group may be only a fragment of its pathway.

1. Alanine racemase (ALAR), EC 5.1.1.1
   L-Alanine ⇌ D-Alanine  (cytosol)
   Genes: NZ_AP025240_1_1748

2. L-alanine transaminase (ALATA_L), EC 2.6.1.2
   2-Oxoglutarate + L-Alanine ⇌ L-Glutamate + Pyruvate  (cytosol)
   Genes: NZ_AP025240_1_2261 or NZ_AP025240_1_3834

3. Aspartate transaminase (ASPTA), EC 2.6.1.1
   2-Oxoglutarate + L-Aspartate ⇌ L-Glutamate + Oxaloacetate  (cytosol)
   Genes: NZ_AP025240_1_144 or NZ_AP025240_1_2058 or NZ_AP025240_1_2261 or NZ_AP025240_1_3136 or NZ_AP025240_1_3834 or NZ_AP025240_1_3981

4. L-asparaginase (ASNNpp), EC 3.5.1.38
   L-Asparagine + H2O → L-Aspartate + Ammonium  (periplasm)
   Genes: NZ_AP025240_1_2793 or NZ_AP025240_1_4049

5. L-asparaginase (ASNN), EC 3.5.1.38
   L-Asparagine + H2O → L-Aspartate + Ammonium  (cytosol)
   Genes: NZ_AP025240_1_190 or NZ_AP025240_1_2793 or NZ_AP025240_1_4049

6. Asparagine synthase (glutamine-hydrolysing) (ASNS1), EC 6.3.5.4
   L-Aspartate + ATP + L-Glutamine + H2O → AMP + L-Asparagine + L-Glutamate + H+ + Diphosphate  (cytosol)
   Genes: NZ_AP025240_1_3989

7. Asparagine synthetase (ASNS2), EC 6.3.1.1
   L-Aspartate + ATP + Ammonium → AMP + L-Asparagine + H+ + Diphosphate  (cytosol)
   Genes: NZ_AP025240_1_4096

8. L-aspartate oxidase (ASPO1), EC 1.4.3.2
   L-Aspartate + H2O + O2 → Hydrogen peroxide + Ammonium + Oxaloacetate  (cytosol)
   Genes: NZ_AP025240_1_1214

9. L-aspartase (ASPT), EC 4.3.1.1
   L-Aspartate → Fumarate + Ammonium  (cytosol)
   Genes: NZ_AP025240_1_3848